# Pentose and glucuronate interconversions - Burkholderia mallei NCTC 10229
KEGG pathway bml00040
Organism: Burkholderia mallei NCTC 10229 (Prokaryotes > Bacteria > Betaproteobacteria > Burkholderia)
Projected from a reference pathway through KEGG orthologs, so not all of it need apply to this organism.
Class: Metabolism > Carbohydrate metabolism

[Reactions]
- UDP-glucose <=> UDP-glucuronate. UDP-glucose + H2O + 2 NAD+ <=> UDP-glucuronate + 2 NADH + 2 H+ (R00286, EC 1.1.1.22). Catalysed by UDPglucose 6-dehydrogenase: ugd (BMA10229_A0942).
- Xylitol <=> D-Xylulose. Xylitol + NAD+ <=> D-Xylulose + NADH + H+ (R01896, EC 1.1.1.9). Catalysed by D-xylulose reductase: BMA10229_0351.
- D-Xylulose <=> D-Xylulose 5-phosphate. ATP + D-Xylulose <=> ADP + D-Xylulose 5-phosphate (R01639, EC 2.7.1.17). Catalysed by xylulokinase: xylB-2 (BMA10229_0348), xylB-1 (BMA10229_A2477).
- D-Glucose 1-phosphate => UDP-glucose. UTP + D-Glucose 1-phosphate <=> Diphosphate + UDP-glucose (R00289, EC 2.7.7.9). Catalysed by UTP--glucose-1-phosphate uridylyltransferase: galU-1 (BMA10229_A0423), galU-2 (BMA10229_1876).
- D-Fructuronate <=> D-Mannonate. D-Mannonate + NAD+ <=> D-Fructuronate + NADH + H+ (R02454, EC 1.1.1.57). Catalysed by fructuronate reductase: BMA10229_0692.
- D-Mannonate <=> 2-Dehydro-3-deoxy-D-gluconate. D-Mannonate <=> 2-Dehydro-3-deoxy-D-gluconate + H2O (R05606, EC 4.2.1.8). Catalysed by mannonate dehydratase: BMA10229_0694.
- L-Gulonate <=> D-Fructuronate. L-Gulonate + NAD+ <=> D-Fructuronate + NADH + H+ (R10848, EC 1.1.1.380). Catalysed by L-gulonate 5-dehydrogenase: BMA10229_0695.
- D-Xylose => D-Xylonolactone. D-Xylose + NAD+ <=> D-Xylonolactone + NADH + H+ (R01429, EC 1.1.1.175). Catalysed by D-xylose 1-dehydrogenase: BMA10229_A1263.
- 2,5-Dioxopentanoate => 2-Oxoglutarate. 2,5-Dioxopentanoate + NADP+ + H2O <=> 2-Oxoglutarate + NADPH + H+ (R00264, EC 1.2.1.26). Catalysed by 2,5-dioxopentanoate dehydrogenase: BMA10229_2190, BMA10229_1469.
- D-Ribulose 5-phosphate <=> D-Xylulose 5-phosphate (R01529, EC 5.1.3.1). Catalysed by ribulose-phosphate 3-epimerase: rpe (BMA10229_0938).
- D-Ribulose <=> D-Ribulose 5-phosphate. ATP + D-Ribulose <=> ADP + D-Ribulose 5-phosphate (R01526, EC 2.7.1.16). Catalysed by ribulokinase: BMA10229_A0300.
- D-Ribulose 1-phosphate <=> Glycerone phosphate + Glycolaldehyde (R12696, EC 4.1.2.17). Catalysed by L-fuculose-phosphate aldolase: BMA10229_A0868.
- L-Ribulose <=> L-Ribulose 5-phosphate. ATP + L-Ribulose <=> ADP + L-Ribulose 5-phosphate (R02439, EC 2.7.1.16). Catalysed by ribulokinase: BMA10229_A0300.
- D-Arabitol <=> D-Xylulose. D-Arabitol + NAD+ <=> D-Xylulose + NADH + H+ (R05604, EC 1.1.1.11). Catalysed by D-arabinitol 4-dehydrogenase: BMA10229_A2478.
